SRR9220388.asm1 (Gibbons-Lab/2021_microbiome_course_data): Metabolite Repair
Organism: an organism or community that the file does not name
8 reactions and 2 genes.
The model file names no subsystems; reactions are grouped by the subsystem or pathway that their identifiers have in BiGG, VMH, KEGG or MetaCyc, so a group may be only a fragment of its pathway.

1. NADH hydratase
   H2O + NADH -> (R)-NADHX  (cytosol)
   Genes: k141_2810_122 (can also be spontaneous)

2. NADHX epimerase
   Adenosine 5'-(3-{5-[(2S)-5-carbamoyl-2-hydroxy-3,4-dihydropyridin-1-yl]-5-deoxy-?-D-ribofuranosyl} dihydrogen diphosphate) <-> (R)-NADHX  (cytosol)
   Genes: k141_1500_31

3. NADH hydratase
   H2O + NADH -> Adenosine 5'-(3-{5-[(2S)-5-carbamoyl-2-hydroxy-3,4-dihydropyridin-1-yl]-5-deoxy-?-D-ribofuranosyl} dihydrogen diphosphate)  (cytosol)
   Genes: k141_2810_122 (can also be spontaneous)

4. NADHX dehydratase
   ADP + Adenosine 5'-(3-{5-[(2S)-5-carbamoyl-2-hydroxy-3,4-dihydropyridin-1-yl]-5-deoxy-?-D-ribofuranosyl} dihydrogen diphosphate) -> AMP + H+ + NADH + Phosphate  (cytosol)
   Genes: k141_1500_31

5. NADPH hydratase
   H2O + NADPH -> (R)-NADPHX  (cytosol)
   Genes: k141_2810_122 (can also be spontaneous)

6. NADPHX epimerase
   (R)-NADPHX <-> (S)-NADPHX  (cytosol)
   Genes: k141_1500_31

7. NADPHX dehydratase
   ADP + (S)-NADPHX -> AMP + H+ + NADPH + Phosphate  (cytosol)
   Genes: k141_1500_31

8. NADPH hydratase
   H2O + NADPH -> (S)-NADPHX  (cytosol)
   Genes: k141_2810_122 (can also be spontaneous)